One subsystem of SRR9222398.asm1 (Gibbons-Lab/2021_microbiome_course_data), a genome-scale metabolic model of an organism or community that the file does not name: 7 reactions and 7 genes.
The model file names no subsystems; reactions are grouped by the subsystem or pathway that their identifiers have in BiGG, VMH, KEGG or MetaCyc, so a group may be only a fragment of its pathway.

1. Galactose-6-phosphate isomerase
   D-Galactose 6-phosphate <=> D-Tagatose 6-phosphate  (cytosol)
   Genes: k141_88_13
   MetaNetX MNXR99928

2. CT6PT
   CTP + D-Tagatose 6-phosphate => CDP + H+ + D-Tagatose 1,6-biphosphate  (cytosol)
   Genes: k141_151_36 or k141_29_12

3. IT6PT
   ITP + D-Tagatose 6-phosphate => H+ + IDP + D-Tagatose 1,6-biphosphate  (cytosol)
   Genes: k141_76_17

4. UT6PT
   D-Tagatose 6-phosphate + UTP => H+ + D-Tagatose 1,6-biphosphate + UDP  (cytosol)
   Genes: k141_151_36 or k141_29_12

5. Aldose 1-epimerase (galactose), EC 5.1.3.3
   Beta D-Galactose => D-Galactose  (cytosol)
   Genes: k141_24_51
   Rhea 28675, 28676; MetaNetX MNXR99987

6. Galactose 1 phosphate uridylyltransferase, EC 2.7.7.10, 2.7.7.64
   Alpha-D-Galactose 1-phosphate + H+ + UTP <=> Diphosphate + UDPgalactose  (cytosol)
   Genes: k141_67_58
   Rhea 14209, 14210; KEGG R00502; MetaNetX MNXR100014

7. Raffinose galactohydrolase, EC 3.2.1.22
   H2O + Raffinose => D-Galactose + Sucrose  (cytosol)
   Genes: k141_140_38
   KEGG R01103, R06070; MetaNetX MNXR103419

Subsystem: Galactose metabolism